Inositol phosphate metabolism in Bacillus subtilis BSn5
Subsystem of AGORA2 Bacillus subtilis BSn5, a genome-scale metabolic model of Bacillus subtilis BSn5, version 2.01. It holds 9 reactions and 6 genes.

1. 2-Inosose dehydratase (2INSD), EC 4.2.1.44
   2-Inosose -> D-2,3-Diketo 4-deoxy-epi-inositol + H2O  (cytosol)
   Genes: BSN5_RS10945
   MetaNetX MNXR73960

2. D-2,3-Diketo 4-deoxy-epi-inositol dehydratase (DKDID), EC 3.7.1
   D-2,3-Diketo 4-deoxy-epi-inositol + H2O -> 2-deoxy-5-keto-D-gluconic acid + H+  (cytosol)
   Genes: BSN5_RS10950
   MetaNetX MNXR87216

3. 5-deoxy-glucuronate isomerase (EC 5.3.1.-) (5DGCLURI), EC 5.3.1.30
   5-Deoxy glucuronic acid <-> 2-deoxy-5-keto-D-gluconic acid  (cytosol)
   Genes: BSN5_RS10960
   MetaNetX MNXR18179

4. 2-Deoxy-5-Keto-D-gluconate kinase (D5KGK), EC 2.7.1.92
   ATP + 2-deoxy-5-keto-D-gluconic acid -> ADP + 6-phosphonato-5-dehydro-2-deoxy-D-gluconate(3-) + H+  (cytosol)
   Genes: BSN5_RS10955 and BSN5_RS10960
   MetaNetX MNXR8291

5. 2-Deoxy-5-keto-D-gluconate 6-phosphate aldolase (D5KGPA), EC 4.1.2.29
   6-phosphonato-5-dehydro-2-deoxy-D-gluconate(3-) -> Dihydroxyacetone phosphate + 3-oxopropanoate  (cytosol)
   Genes: BSN5_RS10920
   MetaNetX MNXR7164

6. D-2,3-Dikety 4-deoxy-epi-inisitol dehydratase (DKDID2), EC 3.7.1.22
   D-2,3-Diketo 4-deoxy-epi-inositol + H2O -> 5-Deoxy glucuronic acid + H+  (cytosol)
   Genes: BSN5_RS10950
   MetaNetX MNXR75503

7. Myo-Inositol 1-Phosphatase (MI1PP), EC 3.1.3.25
   H2O + 1D-myo-inositol 1-phosphate(2-) -> myo-inositol + phosphate  (cytosol)
   Genes: BSN5_RS19755
   Rhea 27673; KEGG R01185; MetaNetX MNXR101570

8. Myo-Inositol 3-Phosphatase (MI3PP), EC 3.1.3.25
   H2O + 1D-myo-inositol 3-phosphate(2-) -> myo-inositol + phosphate  (cytosol)
   Genes: BSN5_RS19755
   Rhea 30742; KEGG R01187; MetaNetX MNXR101574

9. Myo-Inositol 4-Phosphatase (MI4PP), EC 3.1.3.25
   H2O + 1D-myo-inositol 4-phosphate(2-) -> myo-inositol + phosphate  (cytosol)
   Genes: BSN5_RS19755
   Rhea 30738; KEGG R01186; MetaNetX MNXR101579

Genes: BSN5_RS10945, BSN5_RS10960, BSN5_RS10955, BSN5_RS10920, BSN5_RS10950, BSN5_RS19755